# Phosphatidylethanolamine Biosynthesis PE(22:5(7Z,10Z,13Z,16Z,19Z)/22:4(7Z,10Z,13Z,16Z)) (SMP0015803, PW016675)

Organism: Homo sapiens
Category: Metabolite Pathway / Metabolic

## Description
Phosphatidylethanolamines (PE) are a class of phospholipids that incorporate a phosphoric acid headgroup into a diacylglycerol backbone. They are the second most abundant phospholipid in eukaryotic cell membranes, and contrary to phosphatidylcholine, it is concentrated with phosphatidylserine in the cell membrane's inner leaflet. In Homo sapiens, there exist two phosphatidylethanolamine biosynthesis pathways. In the visualization, all enzymes that are dark green in colour are membrane-localized. The first pathway synthesizes phosphatidylethanolamine from ethanolamine via the Kennedy pathway. First, the cytosol-localized enzyme choline/ethanolamine kinase catalyzes the conversion of choline into phosphocholine. Second, choline-phosphate cytidylyltransferase, localized to the endoplasmic reticulum membrane, catalyzes the conversion of phosphocholine to CDP-choline. Last, choline/ethanolaminephosphotransferase catalyzes phosphatidylcholine biosynthesis from CDP-choline. It requires either magnesium or manganese ions as cofactors. Phosphatidylethanolamine is also synthesized from phosphatidylserine at the mitochondrial inner membrane by phosphatidylserine decarboxylase. Phosphatidylserine, itself, is synthesized using a base-exchange reaction with phosphatidylcholine. This reaction is catalyzed by phosphatidylserine synthase which is located in the endoplasmic reticulum membrane.

## Proteins
Phosphatidylserine synthase 1 (PTDSS1, P48651); Phosphatidylserine decarboxylase proenzyme (PISD, Q9UG56); Ethanolamine-phosphate cytidylyltransferase (PCYT2, Q99447); Choline/ethanolaminephosphotransferase 1 (CEPT1, Q9Y6K0); Choline kinase alpha (CHKA, P35790)

## Metabolites
Adenosine diphosphate; Adenosine triphosphate; CDP-Ethanolamine; Carbon dioxide; Choline; Cytidine monophosphate; Cytidine triphosphate; DG(22:5(7Z,10Z,13Z,16Z,19Z)/22:4(7Z,10Z,13Z,16Z)/0:0); Ethanolamine; Hydrogen Ion; L-Serine; O-Phosphoethanolamine; PC(22:5(7Z,10Z,13Z,16Z,19Z)/22:4(7Z,10Z,13Z,16Z)); PE(22:5(7Z,10Z,13Z,16Z,19Z)/22:4(7Z,10Z,13Z,16Z)); PS(22:5(7Z,10Z,13Z,16Z,19Z)/22:4(7Z,10Z,13Z,16Z)); Pyrophosphate

## Steps
1. Ethanolamine + Adenosine triphosphate => Adenosine diphosphate + Hydrogen Ion + O-Phosphoethanolamine; catalysed by Choline kinase alpha (CHKA); EC 2.7.1.82
2. Cytidine triphosphate + O-Phosphoethanolamine => CDP-Ethanolamine + Pyrophosphate; catalysed by Ethanolamine-phosphate cytidylyltransferase (PCYT2); EC 2.7.7.14
3. CDP-Ethanolamine + DG(22:5(7Z,10Z,13Z,16Z,19Z)/22:4(7Z,10Z,13Z,16Z)/0:0) => Cytidine monophosphate + PE(22:5(7Z,10Z,13Z,16Z,19Z)/22:4(7Z,10Z,13Z,16Z)); catalysed by Choline/ethanolaminephosphotransferase 1 (CEPT1)
4. PC(22:5(7Z,10Z,13Z,16Z,19Z)/22:4(7Z,10Z,13Z,16Z)) + L-Serine => PS(22:5(7Z,10Z,13Z,16Z,19Z)/22:4(7Z,10Z,13Z,16Z)) + Choline; catalysed by Phosphatidylserine synthase 1 (PTDSS1); EC 2.7.8.-
5. PS(22:5(7Z,10Z,13Z,16Z,19Z)/22:4(7Z,10Z,13Z,16Z)) => Carbon dioxide + PE(22:5(7Z,10Z,13Z,16Z,19Z)/22:4(7Z,10Z,13Z,16Z)); catalysed by Phosphatidylserine decarboxylase proenzyme (PISD)

## Linked pathways
Phosphatidylcholine Biosynthesis via PC(22:5(7Z,10Z,13Z,16Z,19Z)/22:4(7Z,10Z,13Z,16Z))

## References
PMID 22791820, PMID 10893425, PMID 19915674, PMID 1618328, PMID 16554811, PMID 15489334, PMID 9083101, PMID 14702039